One subsystem of AGORA2 Escherichia coli 2785200, a genome-scale metabolic model of Escherichia coli 2785200, version 2.01: 13 reactions and 22 genes.

- S-Alkyl-L-cysteine S-oxide <=> 2-aminoacrylic acid + Alkyl sulfenate in the cytosol. S-Alkyl-L-cysteine S-oxide alkyl-sulfenate-lyase, encoded by EC2785200_RS17985 or WP_001723907.1.
- Menaquinol 8 + Phosphoadenosine phosphosulfate => 2 H+ + Menaquinone 8 + adenosine 3,5-bismonophosphate(4-) + Sulfite in the cytosol. Adenosine phosphosulfate reductase (Menaquinol) (EC 1.8.4.8), encoded by 1116016.3.3286_12.peg.
- 5 H+ + 3 NADPH + Sulfite => 3 H2O + Hydrogen sulfide + 3 NADP+ in the cytosol. sulfite reductase (NADPH2) (EC 1.8.1.2), encoded by 1116016.3.3287_14.peg or 1116016.3.3288_15.peg.
- 2 Reduced glutathione + thiosulfate(2-) <=> Oxidized glutathione + Hydrogen sulfide + Sulfite in the cytosol. Thiosulfate thiol sulfurtransferase, encoded by WP_000577988.1.
- hydrogen cyanide + thiosulfate(2-) <=> H+ + Sulfite + thiocyanate in the cytosol. Thiosulfate Sulfurtransferase (EC 2.8.1.1), encoded by EC2785200_RS20150.
- 2 Aryl thiol + Hydroperoxide <=> H2O + alcohol + Oxidized thiol-containing reductant (R-S-S-R) in the cytosol. thiol-containing-reductant:hydroperoxide oxidoreductase, encoded by WP_001068682.1.
- H2O + S-Methyl-3-phospho-1-thio-D-glycerate <=> H+ + S-Methyl-1-thio-D-glycerate + phosphate in the cytosol. S-Methyl-3-phospho-1-thio-D-glycerate phosphohydrolase, encoded by EC2785200_RS19950 or WP_001031729.1.
- phosphate + Sulfoacetaldehyde => Acetyl phosphate + H+ + Sulfite in the cytosol. Sulfoacetaldehyde acetyltransferase (EC 2.3.3.15), encoded by EC2785200_RS03675 or WP_001285927.1.
- ATP + GTP + H2O + sulfate => 5-adenylyl sulfate(2-) + GDP + phosphate + Diphosphate in the cytosol. Sulfate adenyltransferase (EC 2.7.7.4), encoded by EC2785200_RS16615 and (WP_000372108.1 or EC2785200_RS16620).
- 2-Oxoglutarate + O2 + Taurine => Aminoacetaldehyde + CO2 + H+ + Sulfite + Succinate in the cytosol. Taurine dioxygenase (EC 1.14.11.17), encoded by EC2785200_RS03835.
- Reduced FMN + O2 + Taurine => Aminoacetaldehyde + FMN + H2O + H+ + Sulfite in the cytosol. FMN-dependent monooxygenase taurine, encoded by EC2785200_RS07100 or WP_000056006.1.
- H2O + Phosphoadenosine phosphosulfate + Reduced thioredoxin => AMP + 2 H+ + phosphate + Sulfite + Oxidized thioredoxin in the cytosol. AMP,sulfite:thioredoxin-disulfide oxidoreductase(adenosine-5-phosphosulfate-forming) (EC 1.8.4.10), encoded by EC2785200_RS16655 and unknown gene.
- H+ + NADPH + Oxidized thioredoxin <=> NADP+ + Reduced thioredoxin in the cytosol. Thioredoxin reductase (EC 1.8.1.9), encoded by WP_000537418.1 or WP_001177183.1 or EC2785200_RS06860.

Genes: EC2785200_RS17985, WP_001723907.1, 1116016.3.3286_12.peg, WP_001068682.1, EC2785200_RS19950, WP_001031729.1, EC2785200_RS16655, EC2785200_RS03675, WP_001285927.1, EC2785200_RS16615, WP_000372108.1, EC2785200_RS16620, 1116016.3.3287_14.peg, 1116016.3.3288_15.peg, EC2785200_RS03835, EC2785200_RS07100, WP_000056006.1, EC2785200_RS20150, WP_000537418.1, WP_001177183.1, EC2785200_RS06860, WP_000577988.1

Subsystem: Sulfur metabolism